salmonella_gem (brianjamesschmidt/gim3e): Reactions with no subsystem
Organism: Salmonella enterica subsp. enterica serovar Typhimurium str. LT2
152 reactions and 85 genes.

- O-Acetyl-L-serine + Thiosulfate -> slcys + Acetate in the cytoplasm. O-acetyl-L-serine sulfhydrylase (EC 2.5.1.47), encoded by cysM.
- 2 Reduced-glutathione + slcys -> H + Sulfite + L-Cysteine + Oxidized-glutathione in the cytoplasm. S-sulfo-L-cysteine sulfite lyase, no gene assigned.
- 0.130805 L-Arginine [cytoplasm] + 0.026137 dATP [cytoplasm] + 5e-05 Nicotinamide-adenine-dinucleotide--reduced [cytoplasm] + 0.374015 L-Aspartate [cytoplasm] + 0.087887 L-Tryptophan [cytoplasm] + 0.026137 dTTP [cytoplasm] + 0.028567 dCTP [cytoplasm] + 0.067143 L-Histidine [cytoplasm] + 0.001 AMP [cytoplasm] + 0.284577 L-Valine [cytoplasm] + 0.00042 Membrane phosphatidylglycerol mixture [periplasm] + 0.087361 L-Isoleucine [cytoplasm] + 0.186332 GTP [cytoplasm] + 0.256058 L-Glutamate [cytoplasm] + 53.3039 H2O [cytoplasm] + 1e-05 Flavin-adenine-dinucleotide-oxidized [cytoplasm] + 0.000188 Membrane 1,2-diacylglycerol mixture [periplasm] + 0.748399 L-Alanine [cytoplasm] + 0.003 UDPglucose [cytoplasm] + 0.200228 L-Glutamine [cytoplasm] + 0.349831 L-Threonine [cytoplasm] + 0.017197 L-Cysteine [cytoplasm] + 0.166895 CTP [cytoplasm] + 0.272689 L-Asparagine [cytoplasm] + 1.49896 Glycine [cytoplasm] + 6e-06 Coenzyme-A [cytoplasm] + 0.206491 L-Leucine [cytoplasm] + 0.00215 Nicotinamide-adenine-dinucleotide [cytoplasm] + 0.035 Putrescine [cytoplasm] + 5e-05 Acetyl-CoA [cytoplasm] + 0.000937 Membrane LPS mixture [extracellular] + 0.05 5-Methyltetrahydrofolate [cytoplasm] + 4e-06 Membrane phosphatidate mixture [periplasm] + 0.027476 Glycogen [cytoplasm] + 59.9643 ATP [cytoplasm] + 1.4e-05 Membrane cardiolipin mixture [periplasm] + 3e-06 Succinyl-CoA [cytoplasm] + 0.0004 Nicotinamide-adenine-dinucleotide-phosphate--reduced [cytoplasm] + 0.007 Spermidine [cytoplasm] + 0.049404 Membrane murein mixture [periplasm] + 0.256971 L-Proline [cytoplasm] + 0.311404 L-Lysine [cytoplasm] + 0.104726 L-Methionine [cytoplasm] + 0.13874 L-Phenylalanine [cytoplasm] + 0.001531 Membrane phosphatidylethanolamine mixture [periplasm] + 0.317225 L-Serine [cytoplasm] + 0.154549 UTP [cytoplasm] + 0.00013 Nicotinamide-adenine-dinucleotide-phosphate [cytoplasm] + 0.040246 L-Tyrosine [cytoplasm] + 4e-06 Membrane phosphatidylserine mixture [periplasm] + 0.028567 dGTP [cytoplasm] -> 0.771532 Diphosphate [cytoplasm] + 59.81 ADP [cytoplasm] + 58.2669 H [cytoplasm] + 59.81 Phosphate [cytoplasm]. biomass equation from http://www.biomedcentral.com/1752-0509/3/38, no gene assigned. Closed in the default model.
- H2O + L-Cysteine -> Ammonium + Hydrogen-sulfide + Pyruvate in the cytoplasm. L-cysteine desulfhydrase, no gene assigned.
- H + Pyruvate + Coenzyme-A + flavodoxin-oxidized -> Acetyl-CoA + CO2 + flavodoxin-reduced in the cytoplasm. Pyruvate flavodoxin oxidoreductase (EC 1.2.7.-, 1.2.7.1), encoded by (fldA and nifJ) or (fldB and nifJ).
- Acetyl-CoA + Undecaprenyl diphosphate galactose-rhamnose-mannose-abequose -> Coenzyme-A + Undecaprenyl diphosphate galactose-rhamnose-mannose-abequose-acetyl in the cytoplasm. O-antigen Acetyl-Transferase, encoded by oafA.
- Coenzyme-A + Malonate semialdehyde + Nicotinamide-adenine-dinucleotide -> Acetyl-CoA + Nicotinamide-adenine-dinucleotide--reduced + CO2 in the cytoplasm. methylmalonate-semialdehyde dehydrogenase (malonic semialdehyde) (EC 1.2.1, 1.2.1.18, 1.2.1.27), encoded by STM4421.
- 0.130805 L-Arginine [cytoplasm] + 0.026137 dATP [cytoplasm] + 5e-05 Nicotinamide-adenine-dinucleotide--reduced [cytoplasm] + 0.374015 L-Aspartate [cytoplasm] + 0.087887 L-Tryptophan [cytoplasm] + 0.028567 dCTP [cytoplasm] + 0.067143 L-Histidine [cytoplasm] + 0.007106 Fe2 [cytoplasm] + 0.284577 L-Valine [cytoplasm] + 0.166895 CTP [cytoplasm] + 0.349831 L-Threonine [cytoplasm] + 0.087361 L-Isoleucine [cytoplasm] + 0.186332 GTP [cytoplasm] + 0.256058 L-Glutamate [cytoplasm] + 53.3039 H2O [cytoplasm] + 0.035 Putrescine [cytoplasm] + 0.000188 Membrane 1,2-diacylglycerol mixture [periplasm] + 0.104726 L-Methionine [cytoplasm] + 0.748399 L-Alanine [cytoplasm] + 0.1776 potassium [cytoplasm] + 0.200228 L-Glutamine [cytoplasm] + 1.4e-05 Membrane cardiolipin mixture [periplasm] + 0.004737 Chloride [cytoplasm] + 0.017197 L-Cysteine [cytoplasm] + 0.00042 Membrane phosphatidylglycerol mixture [periplasm] + 0.272689 L-Asparagine [cytoplasm] + 0.003158 Molybdate-MoO4 [cytoplasm] + 1.49896 Glycine [cytoplasm] + 6e-06 Coenzyme-A [cytoplasm] + 0.206491 L-Leucine [cytoplasm] + 0.317225 L-Serine [cytoplasm] + 0.000223 Siroheme [cytoplasm] + 0.003158 Zinc [cytoplasm] + 5e-05 Acetyl-CoA [cytoplasm] + 0.000937 Membrane LPS mixture [extracellular] + 0.05 5-Methyltetrahydrofolate [cytoplasm] + 0.026137 dTTP [cytoplasm] + 0.004737 Calcium [cytoplasm] + 0.027476 Glycogen [cytoplasm] + 59.9643 ATP [cytoplasm] + 0.003158 Co2 [cytoplasm] + 3e-06 Succinyl-CoA [cytoplasm] + 0.0004 Nicotinamide-adenine-dinucleotide-phosphate--reduced [cytoplasm] + 0.007 Spermidine [cytoplasm] + 0.007895 magnesium [cytoplasm] + 0.049404 Membrane murein mixture [periplasm] + 0.256971 L-Proline [cytoplasm] + 0.311404 L-Lysine [cytoplasm] + 0.003 UDPglucose [cytoplasm] + 0.13874 L-Phenylalanine [cytoplasm] + 0.00215 Nicotinamide-adenine-dinucleotide [cytoplasm] + 0.001531 Membrane phosphatidylethanolamine mixture [periplasm] + 0.003158 Mn2 [cytoplasm] + 4e-06 Membrane phosphatidate mixture [periplasm] + 0.154549 UTP [cytoplasm] + 0.001 AMP [cytoplasm] + 0.00013 Nicotinamide-adenine-dinucleotide-phosphate [cytoplasm] + 0.003158 Cu2 [cytoplasm] + 0.040246 L-Tyrosine [cytoplasm] + 4e-06 Membrane phosphatidylserine mixture [periplasm] + 1e-05 Flavin-adenine-dinucleotide-oxidized [cytoplasm] + 0.028567 dGTP [cytoplasm] -> 0.771532 Diphosphate [cytoplasm] + 59.81 ADP [cytoplasm] + 59.81 Phosphate [cytoplasm] + 58.2669 H [cytoplasm]. biomass equation from http://www.biomedcentral.com/1752-0509/3/38 including metals from iAF1260 biomass function, no gene assigned.
- H [periplasm] + Undecaprenyl diphosphate galactose-rhamnose-mannose-abequose-acetyl [cytoplasm] -> Undecaprenyl diphosphate galactose-rhamnose-mannose-abequose-acetyl [periplasm] + H [cytoplasm]. O-antigen unit (O5) translocase, encoded by wzxE.
- Undecaprenyl diphosphate galactose-rhamnose-mannose-abequose-acetyl [periplasm] -> Undecaprenyl diphosphate galactose-rhamnose-mannose-abequose-acetyl [extracellular]. O-antigen unit (O5) translocase, no gene assigned.
- Undecaprenyl diphosphate galactose-rhamnose-mannose-abequose-acetyl + udcpo5_e -> in the extracellular. udcpo5_e Boundary Reaction, no gene assigned.
- 25 Undecaprenyl diphosphate galactose-rhamnose-mannose-abequose-acetyl -> OA ST + 24 H + 24 Undecaprenyl-diphosphate in the periplasm. O-antigen 5 polymerase with long chain, encoded by rfc and wzzB.
- OA ST [periplasm] + core-oligosaccharide-lipid-A [periplasm] -> Undecaprenyl-diphosphate [periplasm] + Membrane LPS mixture [extracellular] + H [periplasm]. O-antigen ligase, encoded by rfaL.
- Membrane LPS mixture + colipaOA_e -> in the extracellular. colipaOA_e Boundary Reaction, no gene assigned.
- 100 Undecaprenyl diphosphate galactose-rhamnose-mannose-abequose-acetyl -> OA ST + 99 H + 99 Undecaprenyl-diphosphate in the periplasm. O-antigen 5 polymerase with very long chain, encoded by rfc and fepE.
- 2-Dehydro-3-deoxy-D-galactonate-6-phosphate <-> Glyceraldehyde-3-phosphate + Pyruvate in the cytoplasm. 2-dehydro-3-deoxy-6-phosphogalactonate aldolase (EC 4.1.2.21, 4.1.2.55), no gene assigned.
- 2-Hydroxyhepta-2-4-dienedioate <-> 2oh3d in the cytoplasm. 2-hydroxyhepta-2,4-diene-1,7-dioate isomerase, encoded by hpaG.
- D-tartrate -> H2O + Oxaloacetate in the cytoplasm. D-tartrate dehydratase (EC 4.2.1.81), encoded by ptpS.
- NMN + H2O -> Phosphate + N Ribosylnicotinamide C11H15N2O5 in the extracellular. nmn hydrolysis (EC 3.1.3.-, 3.1.3.5), encoded by ptpS.
- N Ribosylnicotinamide C11H15N2O5 [extracellular] -> N Ribosylnicotinamide C11H15N2O5 [periplasm]. Nicotinamide riboside transport into periplasm, no gene assigned.
- N Ribosylnicotinamide C11H15N2O5 [periplasm] -> N Ribosylnicotinamide C11H15N2O5 [cytoplasm]. Nicotinamide riboside transport, encoded by pnuC.
- N Ribosylnicotinamide C11H15N2O5 + ATP -> ADP + H + NMN in the cytoplasm. ribosylnicotinamide kinase (EC 2.7.1.22), encoded by nadR.
- N Ribosylnicotinamide C11H15N2O5 + rnam_e -> in the extracellular. rnam_e Boundary Reaction, no gene assigned.
- Undecaprenyl-phosphate + UDPgalactose + 2 H -> UMP + Undecaprenyl diphosphate galactose in the cytoplasm. undecaprenol-phosphate galactosephosphotransferase, encoded by rfbP.
- dTDP-L-rhamnose + Undecaprenyl diphosphate galactose -> Undecaprenyl diphosphate galactose-rhamnose + H + dTDP in the cytoplasm. rhamnosyl transferase, encoded by rfbN.
- Undecaprenyl diphosphate galactose-rhamnose + GDP-D-mannose -> H + Undecaprenyl diphosphate galactose-rhamnose-mannose + GDP in the cytoplasm. mannosyl transferase, encoded by rfbU.
- Undecaprenyl diphosphate galactose-rhamnose-mannose + CDP-abequose -> CDP + Undecaprenyl diphosphate galactose-rhamnose-mannose-abequose + H in the cytoplasm. Abequosyl transferase, encoded by rfbV.
- Undecaprenyl diphosphate galactose-rhamnose-mannose-abequose [cytoplasm] -> Undecaprenyl diphosphate galactose-rhamnose-mannose-abequose [periplasm]. O-antigen translocase, encoded by wzxE. Closed in the default model.
- 25 Undecaprenyl diphosphate galactose-rhamnose-mannose-abequose -> OA ST + 24 Undecaprenyl-diphosphate + 24 H in the periplasm. O-antigen 4 polymerase with long chain, encoded by rfc and wzzB. Closed in the default model.
- 100 Undecaprenyl diphosphate galactose-rhamnose-mannose-abequose -> OA ST + 99 Undecaprenyl-diphosphate + 99 H in the periplasm. O-antigen 4 polymerase with very long chain, encoded by rfc and fepE. Closed in the default model.
- Undecaprenyl diphosphate galactose-rhamnose-mannose-abequose [periplasm] -> Undecaprenyl diphosphate galactose-rhamnose-mannose-abequose [extracellular]. O-antigen translocase, no gene assigned. Closed in the default model.
- Undecaprenyl diphosphate galactose-rhamnose-mannose-abequose + udcpo4_e -> in the extracellular. udcpo4_e Boundary Reaction, no gene assigned.
- Glycine-betaine [extracellular] <-> Glycine-betaine [periplasm]. betaine (glycine betaine) transport into periplasm, no gene assigned.
- H [periplasm] + Glycine-betaine [periplasm] <-> Glycine-betaine [cytoplasm] + H [cytoplasm]. betaine (glycine betaine) transport in/out via proton symport, encoded by proP.
- Chitobiose [extracellular] -> Chitobiose C16H28N2O11 [periplasm]. Chitobiose transport into periplasm, no gene assigned.
- Chitobiose C16H28N2O11 [periplasm] + Phosphoenolpyruvate [cytoplasm] -> Chitobiose-6-phosphate [cytoplasm] + Pyruvate [cytoplasm]. Chitobiose transport via PTS, encoded by celC and celA and celB and ptsH and ptsI. Closed in the default model.
- H2O + Chitobiose-6-phosphate -> N-Acetyl-D-glucosamine + N-Acetyl-D-glucosamine-6-phosphate in the cytoplasm. chitobiose-6-phosphate hydrolase, encoded by celF. Closed in the default model.
- Tricarballylate [extracellular] -> Tricarballylate [periplasm]. tricarballylate transport into periplasm, no gene assigned.
- Tricarballylate [periplasm] + H [periplasm] -> H [cytoplasm] + Tricarballylate [cytoplasm]. tricarballylate transport in via proton symport, encoded by citA.
- Ubiquinone-8 + Tricarballylate -> Ubiquinol-8 + cis-Aconitate in the cytoplasm. Tricarballylate oxidase, encoded by citB and STM0691.
- Trithionate [extracellular] -> Trithionate [periplasm]. Trithionate transport, no gene assigned.
- Trithionate [periplasm] + Menaquinol-8 [cytoplasm] -> Menaquinone-8 [cytoplasm] + 4 H [cytoplasm] + Thiosulfate [periplasm] + Sulfite [periplasm]. Trithionate Reductase, encoded by ttrA and ttrC and ttrB.
- Ubiquinol-8 [cytoplasm] + Trithionate [extracellular] -> 4 H [cytoplasm] + Ubiquinone-8 [cytoplasm] + Thiosulfate [extracellular] + Sulfite [extracellular]. Trithionate Reductase, encoded by ttrA and ttrC and ttrB.
- L-Leucine [periplasm] + Sodium [periplasm] <-> L-Leucine [cytoplasm] + Sodium [cytoplasm]. L-leucine transport in via sodium symport, encoded by brnQ.
- uridine-5--diphospho-beta-4-deoxy-4-amino-L-arabinose + Undecaprenyl-phosphate -> UDP + undecaprenyl-phosphate-4-amino-4-deoxy-L-arabinose in the cytoplasm. Undecaprenyl phosphate 4-amino-4-deoxy L-arabinose synthase, encoded by pmrF.
- Uracil + 2 H + alpha-D-Ribose-5-phosphate -> Pseudouridine 5 phosphate C9H11N2O9P + H2O in the cytoplasm. Pseudouridylate synthase, encoded by rluD.
- two-linked-disacharide-pentapeptide-murein-units-uncrosslinked-middle-of-chain <-> 2 Membrane murein mixture in the periplasm. peptido_ST formation reaction, no gene assigned.
- 76 phosphatidylethanolamine-dihexadecanoyl-n-C160 + 14 phosphatidylethanolamine-ditetradecanoyl-n-C140 + 2 phosphatidylethanolamine-dioctadecanoyl-n-C180 + 4 phosphatidylethanolamine-dihexadec-9enoyl-n-C161 + 3 phosphatidylethanolamine-dioctadec-11-enoyl-n-C181 <-> 2 Membrane phosphatidylethanolamine mixture in the periplasm. membrane phosphatidylethanolamine composition based on http://www.biomedcentral.com/1752-0509/3/38, no gene assigned.
- 4 Phosphatidylglycerol-dihexadec-9-enoyl-n-C161 + 76 Phosphatidylglycerol-dihexadecanoyl-n-C160 + 3 Phosphatidylglycerol-dioctadec-11-enoyl-n-C181 + 2 Phosphatidylglycerol-dioctadecanoyl-n-C180 + 14 Phosphatidylglycerol-ditetradecanoyl-n-C140 <-> 2 Membrane phosphatidylglycerol mixture in the periplasm. membrane phosphatidylglycerol composition based on http://www.biomedcentral.com/1752-0509/3/38, no gene assigned.
- 14 cardiolipin-tetratetradecanoyl-n-C140 + 2 cardiolipin-tetraoctadecanoyl-n-C180 + 76 cardiolipin-tetrahexadecanoyl-n-C160 + 4 cardiolipin-tetrahexadec-9-enoyl-n-C161 + 3 cardiolipin-tetraoctadec-11-enoyl-n-C181 <-> 2 Membrane cardiolipin mixture in the periplasm. membrane cardiolipin composition based on http://www.biomedcentral.com/1752-0509/3/38, no gene assigned.
- 76 1-2-dihexadecanoyl-sn-glycerol-3-phosphate + 2 1-2-dioctadecanoyl-sn-glycerol-3-phosphate + 3 1-2-dioctadec-11-enoyl-sn-glycerol-3-phosphate + 14 1-2-ditetradecanoyl-sn-glycerol-3-phosphate + 4 1-2-dihexadec-9-enoyl-sn-glycerol-3-phosphate <-> 2 Membrane phosphatidate mixture in the periplasm. membrane phosphatidate composition based on http://www.biomedcentral.com/1752-0509/3/38, no gene assigned.
- 3 phosphatidylserine-dioctadec-11-enoyl-n-C181 [cytoplasm] + 14 phosphatidylserine-ditetradecanoyl-n-C140 [cytoplasm] + 4 phosphatidylserine-dihexadec-9-enoyl-n-C161 [cytoplasm] + 2 phosphatidylserine-dioctadecanoyl-n-C180 [cytoplasm] + 76 phosphatidylserine-dihexadecanoyl-n-C160 [cytoplasm] <-> 2 Membrane phosphatidylserine mixture [periplasm]. membrane phosphatidylserine composition based on http://www.biomedcentral.com/1752-0509/3/38, no gene assigned.
- 76 1-2-Diacyl-sn-glycerol-dihexadecanoyl-n-C160 + 2 1-2-Diacyl-sn-glycerol-dioctadecanoyl-n-C180 + 14 1-2-Diacyl-sn-glycerol-ditetradecanoyl-n-C140 + 4 1-2-Diacyl-sn-glycerol-dihexadec-9-enoyl-n-C161 + 3 1-2-Diacyl-sn-glycerol-dioctadec-11-enoyl-n-C181 <-> 2 Membrane 1,2-diacylglycerol mixture in the periplasm. membrane 1-2-diacylglycerol composition based on http://www.biomedcentral.com/1752-0509/3/38, no gene assigned.
- Pyridoxal [extracellular] -> Pyridoxal [periplasm]. Pyridoxal transport, no gene assigned.
- Pyridoxal [periplasm] -> Pyridoxal [cytoplasm]. Pyridoxal transport, no gene assigned.
- Pyridoxine [extracellular] -> Pyridoxine [periplasm]. Pyrdoxine transport, no gene assigned.
- Pyridoxine [periplasm] -> Pyridoxine [cytoplasm]. Pyrdoxine transport, no gene assigned.
- Hexanoate-n-C60 [periplasm] + H [periplasm] <-> H [cytoplasm] + Hexanoate-n-C60 [cytoplasm]. hexanoate transport via proton symport, reversible (periplasm), no gene assigned.
- 4-Hydroxy-L-threonine [extracellular] <-> 4-Hydroxy-L-threonine [periplasm]. 4-hydroxy-L-threonine transport, encoded by phoE or ompF or ompN or ompC.
- 4-Hydroxy-L-threonine [periplasm] + H [periplasm] <-> 4-Hydroxy-L-threonine [cytoplasm] + H [cytoplasm]. 4-hydroxy-L-threonine transport, encoded by tdcC.
- 4-Hydroxy-L-threonine + ATP -> H + O-Phospho-4-hydroxy-L-threonine + ADP in the cytoplasm. 4-Hydroxy-L-threonine kinase (EC 2.7.1), encoded by thrB.
- H2O + cAMP -> AMP + H in the cytoplasm. 3,5-cAMP Phosphodiesterase, no gene assigned.
- dTDP-4-acetamido-4-6-dideoxy-D-galactose + Undecaprenyl-diphospho-N-acetylglucosamine-N-acetylmannosaminuronate -> dTDP + Undecaprenyl-diphospho-N-acetylglucosamine-N-acetylmannosaminuronate-N-acetamido-4-6-dideoxy-D-galactose + H in the cytoplasm. 4-alpha-L-fucosyltransferase, encoded by STM3927.
- H2O [cytoplasm] + Enterochelin [periplasm] -> 2-3-dihydroxybenzoylserine trimer [periplasm]. enterobactin hydrolase, encoded by iroE.
- 2-3-dihydroxybenzoylserine trimer [periplasm] -> 2-3-dihydroxybenzoylserine trimer [extracellular]. 23dhbsz secretion, no gene assigned.
- 2-3-dihydroxybenzoylserine trimer + Fe3 -> 2-3-dihydroxybenzoylserine trimer-Fe-III in the extracellular. 23dhbsz3 Fe III sequestration, spontaneous (no gene).
- 2-3-dihydroxybenzoylserine trimer-Fe-III [extracellular] + H [periplasm] -> 2-3-dihydroxybenzoylserine trimer-Fe-III [periplasm] + H [cytoplasm]. 23dhbsz3  Fe III import, encoded by (cirA or fepA or iroN) and (tonB and exbB and exbD).
- ATP [cytoplasm] + 2-3-dihydroxybenzoylserine trimer-Fe-III [periplasm] + H2O [cytoplasm] -> H [cytoplasm] + Phosphate [cytoplasm] + 2-3-dihydroxybenzoylserine trimer-Fe-III [cytoplasm] + ADP [cytoplasm]. 23dhbsz3 Fe III transport via ABC system periplasm, no gene assigned.
- 2 2-3-dihydroxybenzoylserine trimer-Fe-III + Flavin-adenine-dinucleotide-reduced -> 2 Fe2 + 2 H + 2 2-3-dihydroxybenzoylserine trimer + Flavin-adenine-dinucleotide-oxidized in the cytoplasm. fe3dhbzs3 Fe III reduction and offloading, encoded by iroD or fes.
- H2O + 2-3-dihydroxybenzoylserine trimer -> 2-3-dihydroxybenzoylserine + 2-3-dihydroxybenzoylserine dimer in the cytoplasm. 23DHBS polymer hydrolase, encoded by iroD or fes.
- H2O + 2-3-dihydroxybenzoylserine dimer -> 2 2-3-dihydroxybenzoylserine in the cytoplasm. 23DHBS polymer hydrolase, encoded by iroD or fes.
- H2O + 2-3-dihydroxybenzoylserine -> 2-3-Dihydroxybenzoate + H + L-Serine in the cytoplasm. 2 3 dihydroxybenzoylserine hydrolase, no gene assigned.
- 2 2-3-dihydroxybenzoylserine trimer-Fe-III + Reduced-FMN -> FMN + 2 Fe2 + 2 H + 2 2-3-dihydroxybenzoylserine trimer in the cytoplasm. fe3dhbzs3 Fe III reduction and offloading, encoded by iroD or fes.
- 2 2-3-dihydroxybenzoylserine trimer-Fe-III + Reduced-riboflavin -> 2 Fe2 + 2 H + Riboflavin + 2 2-3-dihydroxybenzoylserine trimer in the cytoplasm. fe3dhbzs3 Fe III reduction and offloading, encoded by iroD or fes.
- Riboflavin -> 5-6-Dimethylbenzimidazole in the cytoplasm. DMB synthase, encoded by cobT.
- Nicotinate-D-ribonucleotide + 5-6-Dimethylbenzimidazole -> N1-5-Phospho-alpha-D-ribosyl-5-6-dimethylbenzimidazole + Nicotinate + H in the cytoplasm. Nicotinate-nucleotide-dimethylbenzimidazole phosphoribosyltransferase (EC 2.4.2.21), encoded by cobT or cobB.
- 2-3-dihydroxybenzoylserine trimer-Fe-III + fe3dhbzs3_e -> in the extracellular. fe3dhbzs3_e Boundary Reaction, no gene assigned.
- 2-3-dihydroxybenzoylserine trimer + 23dhbzs3_e -> in the extracellular. 23dhbzs3_e Boundary Reaction, no gene assigned.
- H2O + Salmochelin-S4 -> Salmochelin-S2 in the periplasm. salmochelin s4 hydrolase, encoded by iroE.
- Salmochelin-S2 [periplasm] -> Salmochelin-S2 [extracellular]. Salmochelin s2 secretion, no gene assigned.
- Fe3 + Salmochelin-S2 -> Salmochelin-S2-Fe-III in the extracellular. Salmochelin s2 Fe III sequestration, spontaneous (no gene).
- Salmochelin-S2-Fe-III [extracellular] + H [periplasm] -> H [cytoplasm] + Salmochelin-S2-Fe-III [periplasm]. Salmochelin s2 Fe III import, encoded by iroN.
- ATP [cytoplasm] + H2O [cytoplasm] + Salmochelin-S2-Fe-III [periplasm] -> H [cytoplasm] + ADP [cytoplasm] + Phosphate [cytoplasm] + Salmochelin-S2-Fe-III [cytoplasm]. Salmochelin s2 Fe III transport via ABC system periplasm, encoded by fepB and fepC and fepD and fepG.
- 2 Salmochelin-S2-Fe-III + Flavin-adenine-dinucleotide-reduced -> 2 Fe2 + 2 Salmochelin-S2 + Flavin-adenine-dinucleotide-oxidized + 2 H in the cytoplasm. salmochelin s2 Fe III reduction and offloading, encoded by iroD.
- Salmochelin-S2 + H2O -> Salmochelin-SX + Salmochelin-S1 in the cytoplasm. Salmochelin s2 hydrolase, encoded by iroD.
- H2O + Salmochelin-S1 -> Salmochelin-SX + 2-3-dihydroxybenzoylserine in the cytoplasm. Salmochelin s1 hydrolase, encoded by iroD.
- 2 Salmochelin-S2-Fe-III + Reduced-FMN -> FMN + 2 Salmochelin-S2 + 2 Fe2 + 2 H in the cytoplasm. salmochelin s2 Fe III reduction and offloading, encoded by iroD.
- Reduced-riboflavin + 2 Salmochelin-S2-Fe-III -> 2 Fe2 + 2 H + 2 Salmochelin-S2 + Riboflavin in the cytoplasm. salmochelin s2 Fe III reduction and offloading, encoded by iroD.
- Salmochelin-S2-Fe-III + salchs2fe_e -> in the extracellular. salchs2fe_e Boundary Reaction, no gene assigned.
- Salmochelin-S2 + salchs2_e -> in the extracellular. salchs2_e Boundary Reaction, no gene assigned.
- H [periplasm] + Enterochelin [periplasm] -> H [cytoplasm] + Enterochelin [extracellular]. Enterobactin secretion, encoded by tolC.
- Flavin-adenine-dinucleotide-reduced + 2 Ferrioxamine-B-fe -> 2 H + 2 Fe2 + 2 Ferrioxamine-B + Flavin-adenine-dinucleotide-oxidized in the cytoplasm. Ferrioxamine Fe III reduction and offloading, encoded by ubiB.
- Reduced-FMN + 2 Ferrioxamine-B-fe -> FMN + 2 H + 2 Fe2 + 2 Ferrioxamine-B in the cytoplasm. Ferrioxamine Fe III reduction and offloading, encoded by ubiB.
- Reduced-riboflavin + 2 Ferrioxamine-B-fe -> 2 H + 2 Fe2 + Riboflavin + 2 Ferrioxamine-B in the cytoplasm. Ferrioxamine Fe III reduction and offloading, encoded by ubiB.
- 2 Ferrioxamine-E-fe + Flavin-adenine-dinucleotide-reduced -> Flavin-adenine-dinucleotide-oxidized + 2 H + 2 Fe2 + 2 Ferrioxamine-E in the cytoplasm. Ferrioxamine Fe III reduction and offloading, encoded by ubiB.
- 2 Ferrioxamine-E-fe + Reduced-FMN -> FMN + 2 H + 2 Fe2 + 2 Ferrioxamine-E in the cytoplasm. Ferrioxamine Fe III reduction and offloading, encoded by ubiB.
- 2 Ferrioxamine-E-fe + Reduced-riboflavin -> 2 H + 2 Fe2 + Riboflavin + 2 Ferrioxamine-E in the cytoplasm. Ferrioxamine Fe III reduction and offloading, encoded by ubiB.
- 2 Ferrioxamine-G-fe + Flavin-adenine-dinucleotide-reduced -> 2 H + 2 Fe2 + Flavin-adenine-dinucleotide-oxidized + 2 Ferrioxamine-G in the cytoplasm. Ferrioxamine Fe III reduction and offloading, encoded by ubiB.
- Reduced-FMN + 2 Ferrioxamine-G-fe -> FMN + 2 H + 2 Fe2 + 2 Ferrioxamine-G in the cytoplasm. Ferrioxamine Fe III reduction and offloading, encoded by ubiB.
- 2 Ferrioxamine-G-fe + Reduced-riboflavin -> 2 H + 2 Fe2 + Riboflavin + 2 Ferrioxamine-G in the cytoplasm. Ferrioxamine Fe III reduction and offloading, encoded by ubiB.
- L-gulonate [extracellular] <-> L-gulonate [periplasm]. L-gulonate transport, encoded by phoE or ompF or ompN or ompC.
- H [periplasm] + L-gulonate [periplasm] <-> L-gulonate [cytoplasm] + H [cytoplasm]. L-gulonate transport, no gene assigned.
- 2 Nicotinamide-adenine-dinucleotide + L-gulonate -> 2 Nicotinamide-adenine-dinucleotide--reduced + D-Fructuronate in the cytoplasm. L-gulonate reductase (EC 1.1.1.380), no gene assigned.
- 1-deoxy-D-xylulose [extracellular] <-> 1-deoxy-D-xylulose [periplasm]. 1-deoxy-d-xyluose transport, encoded by phoE or ompF or ompN or ompC.
- 1-deoxy-D-xylulose [periplasm] + H [periplasm] -> H [cytoplasm] + 1-deoxy-D-xylulose [cytoplasm]. 1-deoxy-d-xyluose transport, no gene assigned.
- Phosphatidylglycerol-dihexadecanoyl-n-C160 + Braun prolipoprotein -> Glyceryl Braun prolipoprotein + 2-Acyl-sn-glycero-3-phosphoglycerol-n-C160 in the cytoplasm. Glyceryl Transferase - murein, encoded by lgt.
- Glyceryl Braun prolipoprotein + phosphatidylethanolamine-dihexadecanoyl-n-C160 -> 2-Acyl-sn-glycero-3-phosphoethanolamine-n-C160 + Diglyceride Braun prolipoprotein in the cytoplasm. O-acyl Transferase - murein, no gene assigned.
- H2O [cytoplasm] + Diglyceride Braun prolipoprotein [cytoplasm] -> Braun lipoprotein signal peptide [periplasm] + Braun apolipoprotein [periplasm]. lpp signal peptidase - murein, encoded by lspA.
- phosphatidylethanolamine-dihexadecanoyl-n-C160 + Braun apolipoprotein -> 2-Acyl-sn-glycero-3-phosphoethanolamine-n-C160 + lipoprotein in the periplasm. apolipoprotein N acyltransferase phosphatidylethanolamine periplasm, encoded by lnt and lpp.
- two-linked-disacharide-pentapeptide-murein-units-uncrosslinked-middle-of-chain + lipoprotein -> D-Alanine + Braun lipoprotein conjugated with murein in the periplasm. L,D-transpeptidase, encoded by ybiS or ycfS or ynhG.
- Phosphatidylglycerol-dihexadecanoyl-n-C160 + Braun apolipoprotein -> 2-Acyl-sn-glycero-3-phosphoglycerol-n-C160 + lipoprotein in the periplasm. apolipoprotein N acyltransferase phosphatidylglycerol periplasm, encoded by lnt and lpp.
- Phosphatidylglycerol-dihexadecanoyl-n-C160 + Glyceryl Braun prolipoprotein -> Diglyceride Braun prolipoprotein + 2-Acyl-sn-glycero-3-phosphoglycerol-n-C160 in the cytoplasm. O-acyl Transferase - murein, no gene assigned.
- H2O + 2-Hydroxyhepta-2-4-dienedioate -> 2,4-Dihydroxyhept-2-enedioate in the cytoplasm. 2hh24dd hydratase, encoded by hpaH.
- 2,4-Dihydroxyhept-2-enedioate -> Succinic-semialdehyde + Pyruvate in the cytoplasm. 2,4-dihydroxyhept-2-ene-1,7-dioic acid aldolase (EC 4.1.2, 4.1.2.52), encoded by hpaI and STM2289.
- D-Galactonate -> H2O + 2-Dehydro-3-deoxy-D-galactonate in the cytoplasm. galactonate dehydratase (EC 4.2.1.140, 4.2.1.6), encoded by dgoA.
- Formamide [cytoplasm] <-> Formamide [periplasm]. Formamide transport, no gene assigned.
- 2 Fe-enterobactin + Flavin-adenine-dinucleotide-reduced -> 2 H + 2 Fe2 + 2 Enterochelin + Flavin-adenine-dinucleotide-oxidized in the cytoplasm. Fe enterobactin reduction Fe III unloading, encoded by fes.
- H2O + Enterochelin -> 2-3-dihydroxybenzoylserine trimer in the cytoplasm. enterobactin hydrolase, encoded by iroD or fes.
- UDPglucose + Enterochelin -> Enterobactin monoglycosylated + UDP + H in the cytoplasm. Glycosyl transferase, encoded by iroB.
- Enterobactin monoglycosylated + UDPglucose -> UDP + Salmochelin-S4 + H in the cytoplasm. Glycosyl transferase, encoded by iroB.
- Reduced-FMN + 2 Fe-enterobactin -> FMN + 2 H + 2 Fe2 + 2 Enterochelin in the cytoplasm. Fe enterobactin reduction Fe III unloading, encoded by fes.
- 2 Fe-enterobactin + Reduced-riboflavin -> 2 H + 2 Fe2 + Riboflavin + 2 Enterochelin in the cytoplasm. Fe enterobactin reduction Fe III unloading, encoded by fes.
- 2 Salmochelin-S4-Fe-III + Flavin-adenine-dinucleotide-reduced -> 2 Salmochelin-S4 + 2 Fe2 + Flavin-adenine-dinucleotide-oxidized + 2 H in the cytoplasm. Salmochelin S4 Fe III reduction Fe III unloading, encoded by iroD.
- 2 Salmochelin-S4-Fe-III + Reduced-FMN -> FMN + 2 Salmochelin-S4 + 2 Fe2 + 2 H in the cytoplasm. Salmochelin S4 Fe III reduction Fe III unloading, encoded by iroD.
- 2 Salmochelin-S4-Fe-III + Reduced-riboflavin -> 2 H + 2 Fe2 + Riboflavin + 2 Salmochelin-S4 in the cytoplasm. Salmochelin S4 Fe III reduction Fe III unloading, encoded by iroD.
- H [periplasm] + Salmochelin-S4-Fe-III [extracellular] -> H [cytoplasm] + Salmochelin-S4-Fe-III [periplasm]. Salmochelin S4 Fe III transport via ton system extracellular, encoded by (fepA or cirA or iroN) and (tonB and exbD and exbB).
- Salmochelin-S4-Fe-III + H2O -> Salmochelin-S2-Fe-III in the periplasm. salmochelin s4 fe3 hydrolase, encoded by iroE.
- L-Histidine -> Ammonium + Urocanate in the cytoplasm. Histidine ammonia lyase, encoded by hutH.
- H2O + Urocanate -> 4-Imidazolone-5-propanoate in the cytoplasm. urocanate hydratase, no gene assigned.
- H2O + Arbutin-6-phosphate -> Hydroquinone + D-Glucose-6-phosphate in the cytoplasm. Arbutin 6 phosphate glucohydrolase (EC 3.2.1.86), encoded by bglA. Closed in the default model.
- O2 + H2O + Sarcosine -> Formaldehyde + Hydrogen-peroxide + Glycine in the cytoplasm. sarcosine oxidase (EC 1.5.3.1), encoded by solA. Closed in the default model.
- Hydrogen-peroxide + 2 Reduced-glutathione -> 2 H2O + Oxidized-glutathione in the cytoplasm. glutathione peroxidase, encoded by btuE.
- Fe-III-hydroxamate [periplasm] + ATP [cytoplasm] + H2O [cytoplasm] -> H [cytoplasm] + ADP [cytoplasm] + Fe-III-hydroxamate [cytoplasm] + Phosphate [cytoplasm]. ferric hydroxamate transport via ABC system periplasm, encoded by fhuB and fhuC and fhuD.
- 2 ferroxamine + Flavin-adenine-dinucleotide-reduced -> 2 H + 2 Fe2 + 2 ferroxamine-minus-Fe-3 + Flavin-adenine-dinucleotide-oxidized in the cytoplasm. ferroxamine reductase, encoded by ubiB.
- 2 ferroxamine + Reduced-FMN -> FMN + 2 H + 2 Fe2 + 2 ferroxamine-minus-Fe-3 in the cytoplasm. ferroxamine reductase, encoded by ubiB.
- 2 ferroxamine + Reduced-riboflavin -> 2 H + 2 Fe2 + Riboflavin + 2 ferroxamine-minus-Fe-3 in the cytoplasm. ferroxamine reductase, encoded by ubiB.
- H [periplasm] + myo-Inositol [periplasm] -> myo-Inositol [cytoplasm] + H [cytoplasm]. myo-inositol transport, no gene assigned.
- Nicotinamide-adenine-dinucleotide-phosphate + myo-Inositol <-> 2-Inosose + Nicotinamide-adenine-dinucleotide-phosphate--reduced + H in the cytoplasm. Ketoinositol reductase, encoded by STM4433 or STM4425.
- 2-Inosose -> H2O + D-2,3-Diketo 4-deoxy-epi-inositol in the cytoplasm. 2-Inosose dehydratase (EC 4.2.1.44), encoded by STM4424.
- H2O + D-2,3-Diketo 4-deoxy-epi-inositol -> H + 2-Deoxy-5-keto-D-gluconic acid in the cytoplasm. D-2,3-Diketo 4-deoxy-epi-inositol dehydratase (EC 3.7.1), no gene assigned.
- 2-Deoxy-5-keto-D-gluconic acid + ATP -> ADP + H + 2-Deoxy-5-keto-D-gluconic acid 6-phosphate in the cytoplasm. 2-Deoxy-5-Keto-D-gluconate kinase (EC 2.7.1.92), encoded by STM4420.
- 2-Deoxy-5-keto-D-gluconic acid 6-phosphate -> Malonate semialdehyde + Dihydroxyacetone-phosphate in the cytoplasm. 2-Deoxy-5-keto-D-gluconate 6-phosphate aldolase (EC 4.1.2.29), no gene assigned.
- H [periplasm] + Hexadecanoate-n-C160 [periplasm] -> Hexadecanoate-n-C160 [cytoplasm] + H [cytoplasm]. Hexadecanoate transport via proton symport, encoded by fadL.
- H [periplasm] + octadecanoate-n-C180 [periplasm] -> octadecanoate-n-C180 [cytoplasm] + H [cytoplasm]. Octadecanoate transport via proton symport, encoded by vacJ.
- H [periplasm] + octadecenoate-n-C181 [periplasm] -> octadecenoate-n-C181 [cytoplasm] + H [cytoplasm]. Octadecenoate transport via proton symport, encoded by vacJ.
- tetradecanoate-n-C140 [periplasm] + H [periplasm] -> H [cytoplasm] + tetradecanoate-n-C140 [cytoplasm]. Tetradecanoate transport via proton symport, encoded by yfdC.
- Dodecanoate-n-C120 [periplasm] + H [periplasm] -> Dodecanoate-n-C120 [cytoplasm] + H [cytoplasm]. Dodecanoate transport via proton symport, encoded by yfdC.
- 1-deoxy-D-xylulose + dxyl_e -> in the extracellular. dxyl_e Boundary Reaction, no gene assigned.
- Tricarballylate + tcb_e -> in the extracellular. tcb_e Boundary Reaction, no gene assigned.
- L-gulonate + guln L e -> in the extracellular. guln__L_e Boundary Reaction, no gene assigned.
- 4-Hydroxy-L-threonine + 4hthr_e -> in the extracellular. 4hthr_e Boundary Reaction, no gene assigned.
- Trithionate + tton_e -> in the extracellular. tton_e Boundary Reaction, no gene assigned.